SRR9222422.asm1 (Gibbons-Lab/2021_microbiome_course_data): Energy Production and Conversion
Organism: an organism or community that the file does not name
3 reactions and 3 genes.
The model file names no subsystems; reactions are grouped by the subsystem or pathway that their identifiers have in BiGG, VMH, KEGG or MetaCyc, so a group may be only a fragment of its pathway.

1. Salicin 6-phosphate glucohydrolase (6PHBG2)
   H2O + Salicin 6-phosphate <=> 2-(Hydroxymethyl)phenol + Beta D glucose 6 phosphate  (cytosol)
   Genes: k79_45_105

2. Glyceraldehyde-3-phosphate dehydrogenase (GAPD_1)
   Glyceraldehyde 3-phosphate + NAD+ + Phosphate => 3-Phospho-D-glyceroyl phosphate + NADH + H+  (cytosol)
   Genes: k79_87_85

3. Phosphofructokinase (s7p) (PFK_4)
   ATP + Sedoheptulose 7-phosphate => ADP + Sedoheptulose 1,7-bisphosphate + H+  (cytosol)
   Genes: k79_107_84

Genes: k79_45_105, k79_87_85, k79_107_84